One subsystem of iCZ870_MM (zhangxinyuya/ecCZ870), a genome-scale metabolic model of an organism or community that the file does not name: 5 reactions and 6 genes.
The model file names no subsystems; reactions are grouped by the subsystem or pathway that their identifiers have in BiGG, VMH, KEGG or MetaCyc, so a group may be only a fragment of its pathway.

- H+ + H2CO3 ⇌ H2O + CO2 in the cytosol. carbonate hydro-lyase (carbon-dioxide-forming) (EC 4.2.1.1), encoded by CEY17_RS13625. Rhea 10751; KEGG R00132; R10092; MetaNetX MNXR100482.
- O2 + H+ + FMNH2 + Ethylnitronate → H2O + FMN + Acetaldehyde + Nitrite in the cytosol. ethylnitronate:oxygen 2-oxidoreductase (nitrite-forming) (EC 1.13.12.16), encoded by CEY17_RS05050. KEGG R00025.
- H+ + Nitrite + Reduced azurin → H2O + NO + Oxidized azurin in the cytosol. nitric-oxide:oxidized azurin oxidoreductase (EC 1.7.2.1), encoded by CEY17_RS14950. KEGG R00785.
- NADH + H+ + 2 NO → H2O + NAD + Nitrous oxide in the cytosol. nitrous-oxide:NAD+ oxidoreductase (EC 1.7.1.14), encoded by CEY17_RS13835 or CEY17_RS00660. Rhea 29610; KEGG R02492; MetaNetX MNXR101954.
- NADH + 2 O2 + 2 NO → NAD + H+ + 2 Nitrate in the cytosol. nitric oxide, NAD(P)H2:oxygen oxidoreductase (EC 1.14.12.17), encoded by CEY17_RS14490. Rhea 19472; KEGG R05724; MetaNetX MNXR101996.

Genes: CEY17_RS13625, CEY17_RS13835, CEY17_RS00660, CEY17_RS14490, CEY17_RS14950, CEY17_RS05050

Subsystem: Nitrogen metabolism